m9-EX_ac_e3.33Context_Model (extrevaro/e-merlin): Exchange and demand reactions
Organism: Escherichia coli str. K-12 substr. MG1655
22 reactions.

Boundary reactions, extracellular space, both ways: CO2; Co2+; H+; H2O; Potassium; Acetate; Copper; Magnesium; Manganese; Molybdate; Ammonium; Calcium; Cob(I)alamin; Nickel; O2; Chloride; Phosphate; Zinc; Sulfate; Fe2+.

Boundary reactions, extracellular space, leaves the system: 5-Methylthio-D-ribose; Methanol.